De Novo Triacylglycerol Biosynthesis TG(22:0/22:6(4Z,7Z,10Z,13Z,16Z,19Z)/22:6(4Z,7Z,10Z,13Z,16Z,19Z)) (SMP0068278, PW069288)

Organism: Mus musculus
Category: Metabolic

Steps
1. NADH + Dihydroxyacetone phosphate + Hydrogen Ion => NAD + Glycerol 3-phosphate; enzyme: Glycerol-3-phosphate dehydrogenase [NAD(+)], cytoplasmic (Gpd1)
2. Docosanoyl-CoA + Glycerol 3-phosphate => Coenzyme A + LPA(22:0/0:0); enzyme: Glycerol-3-phosphate acyltransferase 1, mitochondrial (Gpam)
3. Transport: LPA(22:0/0:0) [Mitochondrial Outer Membrane] => LPA(22:0/0:0) [Endoplasmic Reticulum Membrane]
4. Docosahexaenoyl-CoA + LPA(22:0/0:0) => Coenzyme A + PA(22:0/22:6(4Z,7Z,10Z,13Z,16Z,19Z)); enzyme: 1-acyl-sn-glycerol-3-phosphate acyltransferase beta (Agpat2)
5. Water + PA(22:0/22:6(4Z,7Z,10Z,13Z,16Z,19Z)) => DG(22:0/22:6(4Z,7Z,10Z,13Z,16Z,19Z)/0:0) + Phosphate; enzyme: Phosphatidate phosphatase LPIN1 (Lpin1)
6. DG(22:0/22:6(4Z,7Z,10Z,13Z,16Z,19Z)/0:0) + Docosahexaenoyl-CoA => Coenzyme A + TG(22:0/22:6(4Z,7Z,10Z,13Z,16Z,19Z)/22:6(4Z,7Z,10Z,13Z,16Z,19Z)); enzyme: Diacylglycerol O-acyltransferase 1 (Dgat1)

Linked pathways
Glycolysis via Dihydroxyacetone phosphate

Proteins
Diacylglycerol O-acyltransferase 1 (Dgat1, Q9Z2A7); Glycerol-3-phosphate acyltransferase 1, mitochondrial (Gpam, Q61586); Phosphatidate phosphatase LPIN1 (Lpin1, Q91ZP3); 1-acyl-sn-glycerol-3-phosphate acyltransferase beta (Agpat2, Q8K3K7); Glycerol-3-phosphate dehydrogenase [NAD(+)], cytoplasmic (Gpd1, P13707)

Metabolites
Coenzyme A; DG(22:0/22:6(4Z,7Z,10Z,13Z,16Z,19Z)/0:0); Dihydroxyacetone phosphate; Docosahexaenoyl-CoA; Docosanoyl-CoA; Glycerol 3-phosphate; Hydrogen Ion; LPA(22:0/0:0); NAD; NADH; PA(22:0/22:6(4Z,7Z,10Z,13Z,16Z,19Z)); Phosphate; TG(22:0/22:6(4Z,7Z,10Z,13Z,16Z,19Z)/22:6(4Z,7Z,10Z,13Z,16Z,19Z)); Water

Summary
A triglyceride (TG, triacylglycerol, TAG, or triacylglyceride) is an ester derived from glycerol and three fatty acids. Triglycerides are the main constituents of body fat in humans and other animals, as well as vegetable fat. They are also present in the blood to enable the bidirectional transference of adipose fat and blood glucose from the liver, and are a major component of human skin oils (Wikipedia). De novo biosynthesis of triglycerides is also known as the phosphatidic acid pathway, and it is mainly associated with the liver and adipose tissue. All membrane-localized enzymes are coloured dark green in the image. First, dihydroxyacetone phosphate (or glycerone phosphate) from glycolysis is used by the cytosolic enzyme glycerol-3-phosphate dehydrogenase [NAD(+)] to synthesize sn-glycerol 3-phosphate. Second, the mitochondrial outer membrane enzyme glycerol-3-phosphate acyltransferase esterifies an acyl-group to the sn-1 position of sn-glycerol 3-phosphate to form 1-acyl-sn-glycerol 3-phosphate (lysophosphatidic acid or LPA). The next three steps are localized to the endoplasmic reticulum membrane. The enzyme 1-acyl-sn-glycerol-3-phosphate acyltransferase converts LPA into phosphatidic acid (1,2-diacyl-sn-glycerol 3-phosphate) by esterifying an acyl-group to the sn-2 position of the glycerol backbone. Next, magnesium-dependent phosphatidate phosphatase catalyzes the conversion of phosphatidic acid into diacylglycerol. Last, the enzyme diacylglycerol O-acyltransferase synthesizes triacylglycerol from diacylglycerol and a fatty acyl-CoA.